Shewanella_baltica_S14_bc11_testmultiplegenomes (TheMEMOLab/SalmonMicrobialGenomeAtlas_SMGA): Tyrosine metabolism
Organism: Shewanella baltica
9 reactions and 13 genes.

1. Fumarylacetoacetase (FUMAC), EC 3.7.1.2
   4-fumarylacetoacetate(2-) + H2O -> Acetoacetate + Fumarate + H+  (cytosol)
   Genes: Shewanella_baltica_S14_bc11__testmultiplegenomes.RAST.CDS.3032

2. Arogenate dehydrogenase (NAD+) (L_AROND)
   L-Arogenate + NAD+ <-> CO2 + NADH + L-tyrosine  (cytosol)
   Genes: Shewanella_baltica_S14_bc11__testmultiplegenomes.RAST.CDS.3292

3. 2-iminoacetate synthase (2IMZS)
   S-Adenosyl-L-methionine + NADPH + L-tyrosine <-> 5-Deoxyadenosine + H+ + Iminoglycine + L-methionine + NADP+ + p-Cresol  (cytosol)
   Genes: Shewanella_baltica_S14_bc11__testmultiplegenomes.RAST.CDS.2357

4. Tyrosine Transaminase (TYRTA), EC 2.6.1.1, 2.6.1.5, 2.6.1.57
   2-Oxoglutarate + L-tyrosine <-> 3-(4-hydroxyphenyl)pyruvate + L-glutamate  (cytosol)
   Genes: Shewanella_baltica_S14_bc11__testmultiplegenomes.RAST.CDS.2163 or Shewanella_baltica_S14_bc11__testmultiplegenomes.RAST.CDS.2163 or (Shewanella_baltica_S14_bc11__testmultiplegenomes.RAST.CDS.2319 or Shewanella_baltica_S14_bc11__testmultiplegenomes.RAST.CDS.314 or Shewanella_baltica_S14_bc11__testmultiplegenomes.RAST.CDS.2420 or Shewanella_baltica_S14_bc11__testmultiplegenomes.RAST.CDS.3579 or Shewanella_baltica_S14_bc11__testmultiplegenomes.RAST.CDS.2163) or Shewanella_baltica_S14_bc11__testmultiplegenomes.RAST.CDS.2472

5. 4-Hydroxyphenylpyruvate:Oxygen Oxidoreductase (34HPPOR), EC 1.13.11.27
   3-(4-hydroxyphenyl)pyruvate + O2 -> CO2 + homogentisate  (cytosol)
   Genes: Shewanella_baltica_S14_bc11__testmultiplegenomes.RAST.CDS.1753

6. Homogentisate:Oxygen 1, 2-Oxidoreductase (Decyclizing) (HGNTOR), EC 1.13.11.5
   homogentisate + O2 -> 4-maleylacetoacetate + H+  (cytosol)
   Genes: Shewanella_baltica_S14_bc11__testmultiplegenomes.RAST.CDS.1754

7. prephenate dehydrogenase (PPND), EC 1.3.1.12
   NAD+ + Prephenate -> 3-(4-hydroxyphenyl)pyruvate + CO2 + NADH  (cytosol)
   Genes: Shewanella_baltica_S14_bc11__testmultiplegenomes.RAST.CDS.3292 or Shewanella_baltica_S14_bc11__testmultiplegenomes.RAST.CDS.2317

8. PrephenateNADP+ oxidoreductase(decarboxylating) (PPND2), EC 1.3.1.13
   NADP+ + Prephenate -> 3-(4-hydroxyphenyl)pyruvate + CO2 + NADPH  (cytosol)
   Genes: Shewanella_baltica_S14_bc11__testmultiplegenomes.RAST.CDS.3292

9. S-Formylglutathione Hydralase (SFGTH)
   S-formylglutathionate(1-) + H2O -> Formate + Reduced glutathione + H+  (cytosol)
   Genes: Shewanella_baltica_S14_bc11__testmultiplegenomes.RAST.CDS.2458